# Phosphatidylethanolamine Biosynthesis PE(18:0/18:3(9Z,12Z,15Z)) (SMP0015210, PW016082)

Organism: Homo sapiens
Category: Metabolite Pathway / Metabolic

## Reactions
1. L-Serine + PC(18:0/18:3(9Z,12Z,15Z)) => PS(18:0/18:3(9Z,12Z,15Z)) + Choline; catalysed by Phosphatidylserine synthase 1 (PTDSS1); EC 2.7.8.-
2. PS(18:0/18:3(9Z,12Z,15Z)) => PE(18:0/18:3(9Z,12Z,15Z)) + Carbon dioxide; catalysed by Phosphatidylserine decarboxylase proenzyme (PISD)
3. Ethanolamine + Adenosine triphosphate => Adenosine diphosphate + Hydrogen Ion + O-Phosphoethanolamine; catalysed by Choline kinase alpha (CHKA); EC 2.7.1.82
4. Cytidine triphosphate + O-Phosphoethanolamine => CDP-Ethanolamine + Pyrophosphate; catalysed by Ethanolamine-phosphate cytidylyltransferase (PCYT2); EC 2.7.7.14
5. DG(18:0/18:3(9Z,12Z,15Z)/0:0) + CDP-Ethanolamine => Cytidine monophosphate + PE(18:0/18:3(9Z,12Z,15Z)); catalysed by Choline/ethanolaminephosphotransferase 1 (CEPT1)

## Linked pathways
Phosphatidylcholine Biosynthesis via PC(18:0/18:3(9Z,12Z,15Z))

## Proteins
Phosphatidylserine synthase 1 (PTDSS1, P48651); Phosphatidylserine decarboxylase proenzyme (PISD, Q9UG56); Ethanolamine-phosphate cytidylyltransferase (PCYT2, Q99447); Choline/ethanolaminephosphotransferase 1 (CEPT1, Q9Y6K0); Choline kinase alpha (CHKA, P35790)

## Metabolites
Adenosine diphosphate; Adenosine triphosphate; CDP-Ethanolamine; Carbon dioxide; Choline; Cytidine monophosphate; Cytidine triphosphate; DG(18:0/18:3(9Z,12Z,15Z)/0:0); Ethanolamine; Hydrogen Ion; L-Serine; O-Phosphoethanolamine; PC(18:0/18:3(9Z,12Z,15Z)); PE(18:0/18:3(9Z,12Z,15Z)); PS(18:0/18:3(9Z,12Z,15Z)); Pyrophosphate

## Description
Phosphatidylethanolamines (PE) are a class of phospholipids that incorporate a phosphoric acid headgroup into a diacylglycerol backbone. They are the second most abundant phospholipid in eukaryotic cell membranes, and contrary to phosphatidylcholine, it is concentrated with phosphatidylserine in the cell membrane's inner leaflet. In Homo sapiens, there exist two phosphatidylethanolamine biosynthesis pathways. In the visualization, all enzymes that are dark green in colour are membrane-localized. The first pathway synthesizes phosphatidylethanolamine from ethanolamine via the Kennedy pathway. First, the cytosol-localized enzyme choline/ethanolamine kinase catalyzes the conversion of choline into phosphocholine. Second, choline-phosphate cytidylyltransferase, localized to the endoplasmic reticulum membrane, catalyzes the conversion of phosphocholine to CDP-choline. Last, choline/ethanolaminephosphotransferase catalyzes phosphatidylcholine biosynthesis from CDP-choline. It requires either magnesium or manganese ions as cofactors. Phosphatidylethanolamine is also synthesized from phosphatidylserine at the mitochondrial inner membrane by phosphatidylserine decarboxylase. Phosphatidylserine, itself, is synthesized using a base-exchange reaction with phosphatidylcholine. This reaction is catalyzed by phosphatidylserine synthase which is located in the endoplasmic reticulum membrane.

## References
PMID 22791820, PMID 10893425, PMID 19915674, PMID 1618328, PMID 16554811, PMID 15489334, PMID 9083101, PMID 14702039